Cardiolipin Biosynthesis CL(20:2(11Z,14Z)/18:2(9Z,12Z)/20:5(5Z,8Z,11Z,14Z,17Z)/22:6(4Z,7Z,10Z,13Z,16Z,19Z)) (SMP0242628)

Organism: Homo sapiens
Category: Metabolite Pathway / Metabolic

Summary
Cardiolipin (CL) is an important component of the inner mitochondrial membrane where it constitutes about 20% of the total lipid composition. It is essential for the optimal function of numerous enzymes that are involved in mitochondrial energy metabolism (Wikipedia). Cardiolipin biosynthesis occurs mainly in the mitochondria, but there also exists an alternative synthesis route for CDP-diacylglycerol that takes place in the endoplasmic reticulum. This second route may supplement this pathway. All membrane-localized enzymes are coloured dark green in the image. First, dihydroxyacetone phosphate (or glycerone phosphate) from glycolysis is used by the cytosolic enzyme glycerol-3-phosphate dehydrogenase [NAD(+)] to synthesize sn-glycerol 3-phosphate. Second, the mitochondrial outer membrane enzyme glycerol-3-phosphate acyltransferase esterifies an acyl-group to the sn-1 position of sn-glycerol 3-phosphate to form 1-acyl-sn-glycerol 3-phosphate (lysophosphatidic acid or LPA). Third, the enzyme 1-acyl-sn-glycerol-3-phosphate acyltransferase converts LPA into phosphatidic acid (PA or 1,2-diacyl-sn-glycerol 3-phosphate) by esterifying an acyl-group to the sn-2 position of the glycerol backbone. PA is then transferred to the inner mitochondrial membrane to continue cardiolipin synthesis. Fourth, magnesium-dependent phosphatidate cytidylyltransferase catalyzes the conversion of PA into CDP-diacylglycerol. Fifth, CDP-diacylglycerol--glycerol-3-phosphate 3-phosphatidyltransferase synthesizes phosphatidylglycerophosphate (PGP). Sixth, phosphatidylglycerophosphatase and protein-tyrosine phosphatase dephosphorylates PGP to form phosphatidylglycerol (PG). Last, cardiolipin synthase catalyzes the synthesis of cardiolipin by transferring a phosphatidyl group from a second CDP-diacylglycerol to PG. It requires a divalent metal cation cofactor.

Reactions among these elements
1. Dihydroxyacetone phosphate + NADH => Glycerol 3-phosphate + NAD; catalysed by Glycerol-3-phosphate dehydrogenase [NAD(+)], cytoplasmic (GPD1)
2. Eicosadienoyl-CoA + Glycerol 3-phosphate => Coenzyme A + LysoPA(20:2(11Z,14Z)/0:0); catalysed by Glycerol-3-phosphate acyltransferase (GPAM)
3. LysoPA(20:2(11Z,14Z)/0:0) + Linoleoyl-CoA => PA(20:2(11Z,14Z)/18:2(9Z,12Z)) + Coenzyme A; catalysed by 1-Acyl-sn-glycerol-3-phosphate acyltransferase epsilon (AGPAT5)
4. Cytidine triphosphate + PA(20:2(11Z,14Z)/18:2(9Z,12Z)) => Pyrophosphate + CDP-DG(20:2(11Z,14Z)/18:2(9Z,12Z)); catalysed by Phosphatidate cytidylyltransferase 2 (CDS2)
5. CDP-DG(20:2(11Z,14Z)/18:2(9Z,12Z)) + Glycerol 3-phosphate => PGP(20:2(11Z,14Z)/18:2(9Z,12Z)) + Cytidine monophosphate; catalysed by CDP-diacylglycerol--glycerol-3-phosphate 3-phosphatidyltransferase, mitochondrial (PGS1)

Proteins
Glycerol-3-phosphate dehydrogenase [NAD(+)], cytoplasmic (GPD1, P21695); 1-Acyl-sn-glycerol-3-phosphate acyltransferase epsilon (AGPAT5, Q9NUQ2); Phosphatidate cytidylyltransferase 2 (CDS2, O95674); CDP-diacylglycerol--glycerol-3-phosphate 3-phosphatidyltransferase, mitochondrial (PGS1, Q32NB8); Phosphatidylglycerophosphatase and protein-tyrosine phosphatase 1 (PTPMT1, Q8WUK0); Cardiolipin synthase (CRLS1, Q9UJA2); Glycerol-3-phosphate acyltransferase

Genes in the diagram
GPAM

Metabolites
CDP-DG(20:2(11Z,14Z)/18:2(9Z,12Z)); Coenzyme A; Cytidine monophosphate; Cytidine triphosphate; Dihydroxyacetone phosphate; Eicosadienoyl-CoA; Glycerol 3-phosphate; Hydrogen Ion; Linoleoyl-CoA; LysoPA(20:2(11Z,14Z)/0:0); NAD; NADH; PA(20:2(11Z,14Z)/18:2(9Z,12Z)); PG(16:0/16:0); PGP(20:2(11Z,14Z)/18:2(9Z,12Z)); Phosphate; Pyrophosphate; Water

References
PMID 16678169, PMID 21173190, PMID 22409430, PMID 16460752, PMID 24549054, PMID 7772607, PMID 14702039, PMID 17974005